Pathway: Biosynthesis of amino acids - Fructilactobacillus fructivorans
KEGG pathway lfv01230
Organism: Fructilactobacillus fructivorans (Prokaryotes > Bacteria > Bacilli > Fructilactobacillus)
Genes are placed on KEGG's reference pathway by orthology. The organism may not use every step.
Class: Pathway map

[Lysine biosynthesis, acetyl-DAP pathway, aspartate => lysine (module M00525, complete in this genome)]
Step 1: L-Aspartate => 4-Phospho-L-aspartate. ATP + L-Aspartate <=> ADP + 4-Phospho-L-aspartate (R00480, EC 2.7.2.4). Catalysed by aspartate kinase: LF543_01715.
Step 2: 4-Phospho-L-aspartate => L-Aspartate 4-semialdehyde. L-Aspartate 4-semialdehyde + Orthophosphate + NADP+ <=> 4-Phospho-L-aspartate + NADPH + H+ (R02291, EC 1.2.1.11). Catalysed by aspartate-semialdehyde dehydrogenase: LF543_01745.
Step 3: L-Aspartate 4-semialdehyde => (2S,4S)-4-Hydroxy-2,3,4,5-tetrahydrodipicolinate. L-Aspartate 4-semialdehyde + Pyruvate <=> (2S,4S)-4-Hydroxy-2,3,4,5-tetrahydrodipicolinate + H2O (R10147, EC 4.3.3.7). Catalysed by 4-hydroxy-tetrahydrodipicolinate synthase: dapA (LF543_01735).
Step 4: (2S,4S)-4-Hydroxy-2,3,4,5-tetrahydrodipicolinate => 2,3,4,5-Tetrahydrodipicolinate. 2,3,4,5-Tetrahydrodipicolinate + NAD+ + H2O <=> (2S,4S)-4-Hydroxy-2,3,4,5-tetrahydrodipicolinate + NADH + H+ (R04198, EC 1.17.1.8). Catalysed by 4-hydroxy-tetrahydrodipicolinate reductase: LF543_01740. Alternatively: 2,3,4,5-Tetrahydrodipicolinate + NADP+ + H2O <=> (2S,4S)-4-Hydroxy-2,3,4,5-tetrahydrodipicolinate + NADPH + H+ (R04199, EC 1.17.1.8). Catalysed by 4-hydroxy-tetrahydrodipicolinate reductase: LF543_01740.
Step 5: 2,3,4,5-Tetrahydrodipicolinate => N-Acetyl-L-2-amino-6-oxopimelate. 2,3,4,5-Tetrahydrodipicolinate + Acetyl-CoA + H2O <=> N-Acetyl-L-2-amino-6-oxopimelate + CoA (R04364, EC 2.3.1.89). Catalysed by tetrahydrodipicolinate N-acetyltransferase: dapD (LF543_01725).
Step 6: N-Acetyl-L-2-amino-6-oxopimelate => N6-Acetyl-LL-2,6-diaminoheptanedioate. N6-Acetyl-LL-2,6-diaminoheptanedioate + 2-Oxoglutarate <=> N-Acetyl-L-2-amino-6-oxopimelate + L-Glutamate (R04467, EC 2.6.1.-). Catalysed by aminotransferase: LF543_01750.
Step 7: N6-Acetyl-LL-2,6-diaminoheptanedioate => LL-2,6-Diaminoheptanedioate. N6-Acetyl-LL-2,6-diaminoheptanedioate + H2O <=> Acetate + LL-2,6-Diaminoheptanedioate (R02733, EC 3.5.1.47). Catalysed by N-acetyldiaminopimelate deacetylase: LF543_01730.
Step 8: LL-2,6-Diaminoheptanedioate <=> meso-2,6-Diaminoheptanedioate (R02735, EC 5.1.1.7). Catalysed by diaminopimelate epimerase: LF543_01710.
Step 9: meso-2,6-Diaminoheptanedioate => L-Lysine. meso-2,6-Diaminoheptanedioate <=> L-Lysine + CO2 (R00451, EC 4.1.1.20). Catalysed by diaminopimelate decarboxylase: lysA (LF543_01720).

[Glycolysis, core module involving three-carbon compounds (module M00002, complete in this genome)]
Step 1: Glycerone phosphate <=> D-Glyceraldehyde 3-phosphate. D-Glyceraldehyde 3-phosphate <=> Glycerone phosphate (R01015, EC 5.3.1.1). Catalysed by triosephosphate isomerase (TIM): LF543_05140.
Step 2: D-Glyceraldehyde 3-phosphate <=> 3-Phospho-D-glyceroyl phosphate. D-Glyceraldehyde 3-phosphate + Orthophosphate + NAD+ <=> 3-Phospho-D-glyceroyl phosphate + NADH + H+ (R01061, EC 1.2.1.12). Catalysed by glyceraldehyde 3-phosphate dehydrogenase (phosphorylating): gap (LF543_05150).
Step 3: 3-Phospho-D-glyceroyl phosphate <=> 3-Phospho-D-glycerate. ATP + 3-Phospho-D-glycerate <=> ADP + 3-Phospho-D-glyceroyl phosphate (R01512, EC 2.7.2.3). Catalysed by phosphoglycerate kinase: pgk (LF543_05145).
Step 4: 3-Phospho-D-glycerate <=> 2-Phospho-D-glycerate. 2-Phospho-D-glycerate <=> 3-Phospho-D-glycerate (R01518, EC 5.4.2.11). Catalysed by 2,3-bisphosphoglycerate-dependent phosphoglycerate mutase: LF543_05495, LF543_05880.
Step 5: 2-Phospho-D-glycerate <=> Phosphoenolpyruvate. 2-Phospho-D-glycerate <=> Phosphoenolpyruvate + H2O (R00658, EC 4.2.1.11). Catalysed by enolase 1/2/3: eno (LF543_05135).
Step 6: Phosphoenolpyruvate => Pyruvate. ATP + Pyruvate <=> ADP + Phosphoenolpyruvate (R00200, EC 2.7.1.40). Catalysed by pyruvate kinase: pyk (LF543_03545).

[Arginine biosynthesis, ornithine => arginine (module M00844, complete in this genome)]
Step 1: Carbamoyl phosphate + L-Ornithine => L-Citrulline. Carbamoyl phosphate + L-Ornithine <=> Orthophosphate + L-Citrulline (R01398, EC 2.1.3.3). Catalysed by ornithine carbamoyltransferase: argF (LF543_00145).
Step 2: L-Citrulline + L-Aspartate => N-(L-Arginino)succinate. ATP + L-Citrulline + L-Aspartate <=> AMP + Diphosphate + N-(L-Arginino)succinate (R01954, EC 6.3.4.5). Catalysed by argininosuccinate synthase: LF543_06485.
Step 3: N-(L-Arginino)succinate => L-Arginine + Fumarate. N-(L-Arginino)succinate <=> Fumarate + L-Arginine (R01086, EC 4.3.2.1). Catalysed by argininosuccinate lyase: argH (LF543_06480).

[Further reactions]
- N-Succinyl-LL-2,6-diaminoheptanedioate => LL-2,6-Diaminoheptanedioate. N-Succinyl-LL-2,6-diaminoheptanedioate + H2O <=> Succinate + LL-2,6-Diaminoheptanedioate (R02734, EC 3.5.1.18). Catalysed by succinyl-diaminopimelate desuccinylase: LF543_00745, LF543_01325.
- L-Homoserine => O-Phospho-L-homoserine. ATP + L-Homoserine <=> ADP + O-Phospho-L-homoserine (R01771, EC 2.7.1.39). Catalysed by homoserine kinase: LF543_05525.
- L-Cystathionine => L-Homocysteine. L-Cystathionine + H2O <=> L-Homocysteine + Ammonia + Pyruvate (R01286, EC 4.4.1.13). Catalysed by cysteine-S-conjugate beta-lyase: LF543_06785.
- L-Methionine => S-Adenosyl-L-methionine. Orthophosphate + Diphosphate + S-Adenosyl-L-methionine <=> ATP + L-Methionine + H2O (R00177, EC 2.5.1.6). Catalysed by S-adenosylmethionine synthetase: LF543_02390.
- S-Adenosyl-L-homocysteine => S-Ribosyl-L-homocysteine. S-Adenosyl-L-homocysteine + H2O <=> S-Ribosyl-L-homocysteine + Adenine (R00194, EC 3.2.2.9). Catalysed by adenosylhomocysteine nucleosidase: LF543_04185.
- D-Xylulose 5-phosphate <=> D-Ribulose 5-phosphate. D-Ribulose 5-phosphate <=> D-Xylulose 5-phosphate (R01529, EC 5.1.3.1). Catalysed by ribulose-phosphate 3-epimerase: LF543_03115.
- D-Ribulose 5-phosphate <=> D-Ribose 5-phosphate. D-Ribose 5-phosphate <=> D-Ribulose 5-phosphate (R01056, EC 5.3.1.6). Catalysed by ribose 5-phosphate isomerase A: rpiA (LF543_05490).
- D-Fructose 1,6-bisphosphate <=> D-Glyceraldehyde 3-phosphate. D-Fructose 1,6-bisphosphate <=> Glycerone phosphate + D-Glyceraldehyde 3-phosphate (R01068, EC 4.1.2.13). Catalysed by fructose-bisphosphate aldolase, class II: fba (LF543_01330).
- (S)-1-Pyrroline-5-carboxylate => L-Proline. L-Proline + NADP+ <=> (S)-1-Pyrroline-5-carboxylate + NADPH + H+ (R01251, EC 1.5.1.2). Catalysed by pyrroline-5-carboxylate reductase: LF543_01030.
- 3-Phospho-D-glycerate <=> 3-Phosphonooxypyruvate. 3-Phospho-D-glycerate + NAD+ <=> 3-Phosphonooxypyruvate + NADH + H+ (R01513, EC 1.1.1.95). Catalysed by D-3-phosphoglycerate dehydrogenase / 2-oxoglutarate reductase: LF543_00665.
- D-Ribose 5-phosphate => 5-Phospho-alpha-D-ribose 1-diphosphate. ATP + D-Ribose 5-phosphate <=> AMP + 5-Phospho-alpha-D-ribose 1-diphosphate (R01049, EC 2.7.6.1). Catalysed by ribose-phosphate pyrophosphokinase: prs (LF543_04150), LF543_05770.
- L-Aspartate => L-Asparagine. ATP + L-Aspartate + L-Glutamine + H2O <=> AMP + Diphosphate + L-Asparagine + L-Glutamate (R00578, EC 6.3.5.4). Catalysed by asparagine synthase (glutamine-hydrolysing): asnB (LF543_05165).
- L-Glutamate => L-Glutamine. ATP + L-Glutamate + Ammonia <=> ADP + Orthophosphate + L-Glutamine (R00253, EC 6.3.1.2). Catalysed by glutamine synthetase: glnA (LF543_05580).
- Glycine <=> L-Serine. 5,10-Methylenetetrahydrofolate + Glycine + H2O <=> Tetrahydrofolate + L-Serine (R00945, EC 2.1.2.1). Catalysed by glycine hydroxymethyltransferase: LF543_04860.
- (S)-1-Pyrroline-5-carboxylate => L-Proline. L-Proline + NAD+ <=> (S)-1-Pyrroline-5-carboxylate + NADH + H+ (R01248, EC 1.5.1.2). Catalysed by pyrroline-5-carboxylate reductase: LF543_01030.

[Modules complete in this genome]
- Glycolysis, core module involving three-carbon compounds (M00002)
- PRPP biosynthesis, ribose-5P => PRPP (M00005)
- Lysine biosynthesis, acetyl-DAP pathway, aspartate => lysine (M00525)
- Arginine biosynthesis, ornithine => arginine (M00844)
